One subsystem of SRR9274656.asm1 (Gibbons-Lab/2021_microbiome_course_data), a genome-scale metabolic model of an organism or community that the file does not name: 9 reactions and 12 genes.
The model file names no subsystems; reactions are grouped by the subsystem or pathway that their identifiers have in BiGG, VMH, KEGG or MetaCyc, so a group may be only a fragment of its pathway.

1. Alanine racemase, EC 5.1.1.1
   L-Alanine <-> D-Alanine  (cytosol)
   Genes: k141_33_19 or k141_40_34
   Rhea 20249, 20250; KEGG R00401; MetaNetX MNXR95693

2. L-alanine transaminase, EC 2.6.1.2
   2-Oxoglutarate + L-Alanine <-> L-Glutamate + Pyruvate  (cytosol)
   Genes: k141_30_577 or k141_33_106
   Rhea 19453, 19454; KEGG R00258; MetaNetX MNXR95698

3. Aspartate transaminase, EC 2.6.1.1
   2-Oxoglutarate + L-Aspartate <-> L-Glutamate + Oxaloacetate  (cytosol)
   Genes: k141_30_577 or k141_33_106 or k141_41_83 or k141_6_19
   Rhea 21824, 21825; KEGG R00355; MetaNetX MNXR96079

4. E L-alanine-alpha-keto acid aminotransferase, EC 2.6.1.12
   L-Alanine + Oxaloacetate <-> L-Aspartate + Pyruvate  (cytosol)
   Genes: k141_20_139
   KEGG R00400; MetaNetX MNXR96100

5. Asparagine synthase (glutamine-hydrolysing), EC 6.3.5.4
   L-Aspartate + ATP + L-Glutamine + H2O -> AMP + L-Asparagine + L-Glutamate + H+ + Diphosphate  (cytosol)
   Genes: k141_28_106 or k141_6_141
   Rhea 12228, 12229; KEGG R00578; MetaNetX MNXR96059

6. L-asparaginase, EC 3.5.1.1, 3.5.1.38, 3.5.5.4
   L-Asparagine + H2O -> L-Aspartate + Ammonium  (cytosol)
   Genes: k141_28_59 or k141_6_141
   Rhea 21016, 21017; KEGG R00485; MetaNetX MNXR96056

7. Asparagine synthetase, EC 6.3.1.1, 6.3.5.4
   L-Aspartate + ATP + Ammonium -> AMP + L-Asparagine + H+ + Diphosphate  (cytosol)
   Genes: k141_28_106 or k141_34_108
   Rhea 11372, 11373; KEGG R00483; MetaNetX MNXR96060

8. L-aspartate oxidase, EC 1.4.3.16, 1.4.3.2
   L-Aspartate + H2O + O2 -> Hydrogen peroxide + Ammonium + Oxaloacetate  (cytosol)
   Genes: k141_45_42
   Rhea 19025, 19026; KEGG R00357; MetaNetX MNXR96088

9. L-asparaginase, EC 3.5.1.1, 3.5.1.38, 3.5.5.4
   L-Asparagine + H2O -> L-Aspartate + Ammonium  (periplasm)
   Genes: k141_28_59
   Rhea 21016, 21017; KEGG R00485; MetaNetX MNXR96056

Subsystem: Alanine and Aspartate Metabolism